Vitamins and Cofactor Biosynthesis in an organism or community that the file does not name
Subsystem of modelGb1_bin20 (Angione-Lab/XTREAM-WP2-metabolic-modelling), a genome-scale metabolic model of an organism or community that the file does not name. It holds 3 reactions and 1 gene.
The model file names no subsystems; reactions are grouped by the subsystem or pathway that their identifiers have in BiGG, VMH, KEGG or MetaCyc, so a group may be only a fragment of its pathway.

- Flavin adenine dinucleotide reduced + H+ + 5,10-Methylenetetrahydrofolate => 5-Methyltetrahydrofolate + Flavin adenine dinucleotide oxidized in the cytosol. 5,10-methylenetetrahydrofolate reductase (FADH2) (EC 1.7.99.5), no gene assigned.
- D-4'-Phosphopantothenate + CTP + L-Cysteine => N-((R)-4-Phosphopantothenoyl)-L-cysteine + CDP + H+ + Phosphate in the cytosol. Phosphopantothenate-cysteine ligase (EC 6.3.2.5), no gene assigned.
- 3 Flavin adenine dinucleotide oxidized + Protoporphyrinogen IX => 3 Flavin adenine dinucleotide reduced + Protoporphyrin in the cytosol. Protoporphyrinogen oxidase (anaerobic, FAD), encoded by NODE_37366_length_2922_cov_27_970701.